One subsystem of MegaModel for ASV00041;seqs=738577;samples=964 from 1 members (ModelSEED/MicrobiomeNotebooks), a genome-scale metabolic model of an organism or community that the file does not name: 64 reactions and 63 genes.
The model file names no subsystems; reactions are grouped by the subsystem or pathway that their identifiers have in BiGG, VMH, KEGG or MetaCyc, so a group may be only a fragment of its pathway.

1. acyl-carrier protein synthase, EC 2.7.8.7
   apoprotein + Coenzyme A -> adenosine 3,5-bismonophosphate(4-) + acyl carrier protein + proton  (cytosol)
   Genes: C8D73_RS09160

2. 4-amino-4-deoxychorismate synthase, EC 2.6.1.85
   chorismate + L-glutamine -> 4-amino-4-deoxychorismate + L-glutamate  (cytosol)
   Genes: C8D73_RS09935

3. dihydrofolate synthase, EC 6.3.2.12
   Dihydropteroate + ATP + L-glutamate -> 7,8-Dihydrofolate + ADP + proton + hydrogenphosphate  (cytosol)
   Genes: C8D73_RS06830 and C8D73_RS06830

4. Glutamyl-tRNA synthetase, EC 6.1.1.17
   ATP + L-glutamate + tRNA (Glu) -> AMP + L-Glutamyl-tRNA(Glu) + Diphosphate  (cytosol)
   Genes: C8D73_RS03265 or C8D73_RS06550

5. glutamyl-tRNA reductase, EC 1.2.1.70
   L-Glutamyl-tRNA(Glu) + proton + Nicotinamide adenine dinucleotide phosphate - reduced -> tRNA (Glu) + L-Glutamate 1-semialdehyde + Nicotinamide adenine dinucleotide phosphate  (cytosol)
   Genes: C8D73_RS05475

6. glutamate-1-semialdehyde aminotransferase, EC 5.4.3.8
   L-Glutamate 1-semialdehyde <-> 5-Amino-4-oxopentanoate  (cytosol)
   Genes: C8D73_RS05495

7. Porphobilinogen Synthase, EC 4.2.1.24
   2 5-Amino-4-oxopentanoate -> 2 Water + proton + Porphobilinogen  (cytosol)
   Genes: C8D73_RS05490

8. Hydroxymethylbilane Synthase, EC 2.5.1.61, 4.3.1.8
   4 Porphobilinogen + Water -> Hydroxymethylbilane + 4 Ammonium  (cytosol)
   Genes: C8D73_RS05480

9. Uroporphyrinogen-Iii Synthase, EC 4.2.1.75
   Hydroxymethylbilane -> Water + Uroporphyrinogen III  (cytosol)
   Genes: C8D73_RS05485

10. O-Phospho-4-hydroxy-L-threonine:2-oxoglutarate aminotransferase, EC 2.6.1.52
   2-Oxo-3-hydroxy-4-phosphobutanoate + L-glutamate <-> 2-Oxoglutarate + O-Phospho-4-hydroxy-L-threonine  (cytosol)
   Genes: C8D73_RS07380

11. 4-Hydroxy-L-threonine synthase, EC 4.2.3.1
   O-Phospho-4-hydroxy-L-threonine + Water -> 4-Hydroxy-L-threonine + hydrogenphosphate  (cytosol)
   Genes: C8D73_RS06665

12. adenosylcobyric acid synthase (glutamine-hydrolysing), EC 6.3.5.10
   Adenosyl cobyrinate diamide + 4 ATP + 4 L-glutamine + 4 Water -> adenosyl-cobyric acid + 4 ADP + 4 L-glutamate + 4 proton + 4 hydrogenphosphate  (cytosol)
   Genes: C8D73_RS10330

13. 5-amino-6-(5-phosphoribosylamino)uracil reductase, EC 1.1.1.193
   5-Amino-6-(5-phosphoribosylamino)uracil + proton + Nicotinamide adenine dinucleotide phosphate - reduced -> 5-Amino-6-(5-phosphoribitylamino)uracil + Nicotinamide adenine dinucleotide phosphate  (cytosol)
   Genes: C8D73_RS00725

14. pyrimidine phosphatase, EC 3.1.3.-
   5-Amino-6-(5-phosphoribitylamino)uracil + Water -> 4-(1-D-Ribitylamino)-5-aminouracil + hydrogenphosphate  (cytosol)

15. riboflavin synthase, EC 2.5.1.9
   4-(1-D-Ribitylamino)-5-aminouracil + 3,4-dihydroxy-2-butanone 4-phosphate -> 6,7-Dimethyl-8-(1-D-ribityl)lumazine + 2 Water + hydrogenphosphate  (cytosol)
   Genes: C8D73_RS00710

16. riboflavin synthase, EC 2.5.1.9
   2 6,7-Dimethyl-8-(1-D-ribityl)lumazine -> 4-(1-D-Ribitylamino)-5-aminouracil + Riboflavin  (cytosol)
   Genes: C8D73_RS00720

17. Riboflavin Kinase, EC 2.7.1.26
   Riboflavin + ATP -> ADP + FMN + proton  (cytosol)
   Genes: C8D73_RS00890 and C8D73_RS00890

18. FMN Adenylyltransferase, EC 2.7.7.2
   FMN + ATP + proton -> Flavin adenine dinucleotide oxidized + Diphosphate  (cytosol)
   Genes: C8D73_RS00890 and C8D73_RS00890

19. Aspartate 1-Decarboxylase, EC 4.1.1.11, 4.1.1.15
   L-aspartate + proton -> beta-alanine + Carbon dioxide  (cytosol)
   Genes: C8D73_RS05705

20. pantothenate synthase, EC 6.3.2.1
   beta-alanine + ATP + (R)-Pantoate -> (R)-Pantothenate + AMP + proton + Diphosphate  (cytosol)
   Genes: C8D73_RS05710

21. Pantothenate Kinase, EC 2.7.1.33
   ATP + (R)-Pantothenate -> D-4-Phosphopantothenate + ADP + proton  (cytosol)
   Genes: C8D73_RS03895

22. Cobinamide adenyltransferase, EC 2.5.1.17
   Cobinamide + ATP + proton <-> Adenosyl cobinamide + triphosphate(5-)  (cytosol)
   Genes: C8D73_RS10335 or C8D73_RS00545

23. Adenosyl cobinamide kinase, EC 2.7.1.156
   Adenosyl cobinamide + ATP -> Adenosyl cobinamide phosphate + ADP + proton  (cytosol)
   Genes: C8D73_RS00175

24. Adenosyl cobinamide phosphate guanyltransferase, EC 2.7.1.156
   Adenosyl cobinamide phosphate + GTP + proton -> Adenosine-GDP-cobinamide + Diphosphate  (cytosol)
   Genes: C8D73_RS00175

25. Adenosylcobalamin 5-phosphate synthase, EC 3.1.3.73
   N1-(alpha-D-ribosyl)-5,6-dimethylbenzimidazole + Adenosine-GDP-cobinamide -> Adenosylcobalamin + GMP + proton  (cytosol)
   Genes: C8D73_RS00185

26. 6-carboxyhexanoate-CoA ligase, EC 6.2.1.14
   Pimelate + ATP + Coenzyme A -> AMP + Pimeloyl-CoA + Diphosphate  (cytosol)
   Genes: C8D73_RS07905

27. 8-amino-7-oxononanoate synthase, EC 2.3.1.47
   Pimeloyl-CoA + L-alanine + proton <-> 8-Amino-7-oxononanoate + Carbon dioxide + Coenzyme A  (cytosol)
   Genes: C8D73_RS07910

28. adenosylmethionine-8-amino-7-oxononanoate transaminase, EC 2.6.1.62
   8-Amino-7-oxononanoate + S-Adenosyl-L-methionine <-> S-Adenosyl-4-methylthio-2-oxobutanoate + 7,8-Diaminononanoate  (cytosol)
   Genes: C8D73_RS07920

29. dethiobiotin synthase, EC 6.3.3.3
   ATP + Carbon dioxide + 7,8-Diaminononanoate -> ADP + Dethiobiotin + 3 proton + hydrogenphosphate  (cytosol)
   Genes: C8D73_RS07915

30. Biotin synthase, EC 2.8.1.6
   Dethiobiotin + Sulfur + S-Adenosyl-L-methionine -> 5-Deoxyadenosine + L-methionine + Biotin + proton  (cytosol)
   Genes: C8D73_RS07900

31. precorrin-3B C17-methyltransferase, EC 2.1.1.131
   cobalt-precorrin 3 + S-Adenosyl-L-methionine -> cobalt-precorrin 4 + S-Adenosyl-L-homocysteine  (cytosol)
   Genes: C8D73_RS10295

32. Coproporphyrinogen Oxidase (O2 Required), EC 1.3.3.3
   Coproporphyrinogen III + 2 proton + O2 -> Protoporphyrinogen IX + 2 Carbon dioxide + 2 Water  (cytosol)
   Genes: C8D73_RS02110

33. 3,4-Dihydroxy-2-butanone-4-phosphate synthase, EC 4.1.99.12
   D-ribulose 5-phosphate(2-) -> 3,4-dihydroxy-2-butanone 4-phosphate + Formate + proton  (cytosol)
   Genes: C8D73_RS00715 and C8D73_RS00715

34. 1,4-dihydroxy-2-naphthoate octaprenyltransferase, EC 2.5.1.74
   1,4-Dihydroxy-2-naphthoate + all-trans-Octaprenyl diphosphate + proton -> 2-Demethylmenaquinol 8 + Carbon dioxide + Diphosphate  (cytosol)

35. Dephospho Coenzyme A Kinase, EC 2.7.1.24
   Dephospho-CoA + ATP -> ADP + Coenzyme A + proton  (cytosol)
   Genes: C8D73_RS09045

36. 1-deoxy-D-xylulose 5-phosphate synthase, EC 4.1.3.37
   Glyceraldehyde 3-phosphate + proton + Pyruvate -> Carbon dioxide + 1-deoxy-D-xylulose 5-phosphate  (cytosol)
   Genes: C8D73_RS01385

37. thiazole phosphate synthesis
   ATP + L-cysteine + 1-deoxy-D-xylulose 5-phosphate + L-tyrosine -> 4-Hydroxy-benzyl alcohol + 4-Methyl-5-(2-phosphoethyl)-thiazole + L-alanine + AMP + Carbon dioxide + Water + proton + Diphosphate  (cytosol)
   Genes: unknown gene and C8D73_RS08300 and C8D73_RS08495 and unknown gene and C8D73_RS08305 and unknown gene

38. thiamine-phosphate diphosphorylase, EC 2.5.1.3
   2-Methyl-4-amino-5-hydroxymethylpyrimidine diphosphate + 4-Methyl-5-(2-phosphoethyl)-thiazole + proton -> Thiamin monophosphate + Diphosphate  (cytosol)
   Genes: C8D73_RS08315 or C8D73_RS01315

39. Erythrose 4-phosphate dehydrogenase, EC 1.2.1.72
   D-Erythrose 4-phosphate + Water + Nicotinamide adenine dinucleotide <-> 4-Phospho-D-erythronate + 2 proton + Nicotinamide adenine dinucleotide - reduced  (cytosol)
   Genes: C8D73_RS06075

40. GTP Cyclohydrolase I, EC 3.5.4.16
   GTP + Water -> 7,8-dihydroneopterin 3-triphosphate(4-) + Formate + proton  (cytosol)
   Genes: C8D73_RS01805

41. GTP diphosphokinase, EC 2.7.6.5
   ATP + GTP -> Guanosine 3-diphosphate 5-triphosphate + AMP + proton  (cytosol)
   Genes: C8D73_RS06680

42. hydroxyethylthiazole kinase, EC 2.7.1.50
   4-Methyl-5-(2-hydroxyethyl)-thiazole + ATP -> 4-Methyl-5-(2-phosphoethyl)-thiazole + ADP + proton  (cytosol)
   Genes: C8D73_RS01320

43. hydroxymethylpyrimidine kinase (ATP), EC 2.7.1.49
   4-Amino-5-hydroxymethyl-2-methylpyrimidine + ATP -> 4-Amino-2-methyl-5-phosphomethylpyrimidine + ADP + proton  (cytosol)
   Genes: C8D73_RS01325

44. phosphomethylpyrimidine kinase, EC 2.7.4.7
   4-Amino-2-methyl-5-phosphomethylpyrimidine + ATP -> 2-Methyl-4-amino-5-hydroxymethylpyrimidine diphosphate + ADP  (cytosol)
   Genes: C8D73_RS01325

45. 2-C-methyl-D-erythritol 4-phosphate cytidylyltransferase, EC 2.7.7.60
   2-C-methyl-D-erythritol 4-phosphate + CTP + proton -> 4-(cytidine 5-diphospho)-2-C-methyl-D-erythritol + Diphosphate  (cytosol)
   Genes: C8D73_RS03275

46. 4-(cytidine 5-diphospho)-2-C-methyl-D-erythritol kinase, EC 2.7.1.148
   4-(cytidine 5-diphospho)-2-C-methyl-D-erythritol + ATP -> 2-phospho-4-(cytidine 5-diphospho)-2-C-methyl-D-erythritol + ADP + proton  (cytosol)
   Genes: C8D73_RS07320

47. 2-C-methyl-D-erythritol 2,4-cyclodiphosphate synthase, EC 4.6.1.12
   2-phospho-4-(cytidine 5-diphospho)-2-C-methyl-D-erythritol -> 2-C-methyl-D-erythritol 2,4-cyclodiphosphate + CMP  (cytosol)
   Genes: C8D73_RS03270

48. 2C-methyl-D-erythritol 2,4 cyclodiphosphate dehydratase, EC 1.17.7.1
   2-C-methyl-D-erythritol 2,4-cyclodiphosphate + Nicotinamide adenine dinucleotide - reduced -> 1-hydroxy-2-methyl-2-(E)-butenyl 4-diphosphate + Water + Nicotinamide adenine dinucleotide  (cytosol)
   Genes: C8D73_RS00960

49. 1-hydroxy-2-methyl-2-(E)-butenyl 4-diphosphate reductase (dmpp), EC 1.17.1.2
   1-hydroxy-2-methyl-2-(E)-butenyl 4-diphosphate + proton + Nicotinamide adenine dinucleotide - reduced -> Dimethylallyl diphosphate + Water + Nicotinamide adenine dinucleotide  (cytosol)
   Genes: C8D73_RS00560

50. Dimethylallyltranstransferase, EC 2.5.1.1
   Dimethylallyl diphosphate + Isopentenyl diphosphate -> Geranyl diphosphate + Diphosphate  (cytosol)
   Genes: unknown genes and C8D73_RS01390

51. Geranyltranstransferase, EC 2.5.1.10
   Geranyl diphosphate + Isopentenyl diphosphate -> Farnesyl diphosphate + Diphosphate  (cytosol)
   Genes: C8D73_RS01390 and unknown genes

52. Undecaprenyl diphosphate synthase, EC 2.5.1.31
   Farnesyl diphosphate + 8 Isopentenyl diphosphate -> 8 Diphosphate + Undecaprenyl diphosphate  (cytosol)
   Genes: C8D73_RS00980

53. Isopentenyl-Diphosphate D-Isomerase, EC 5.3.3.2
   Isopentenyl diphosphate <-> Dimethylallyl diphosphate  (cytosol)
   Genes: C8D73_RS00555

54. 1-hydroxy-2-methyl-2-(E)-butenyl 4-diphosphate reductase (ipdp), EC 1.17.1.2
   1-hydroxy-2-methyl-2-(E)-butenyl 4-diphosphate + proton + Nicotinamide adenine dinucleotide - reduced -> Water + Isopentenyl diphosphate + Nicotinamide adenine dinucleotide  (cytosol)
   Genes: C8D73_RS00560

55. 3-methyl-2-oxobutanoate hydroxymethyltransferase, EC 2.1.2.11
   3-methyl-2-oxobutanoate + Water + 5,10-Methylenetetrahydrofolate -> 2-Dehydropantoate + 5,6,7,8-Tetrahydrofolate  (cytosol)
   Genes: C8D73_RS05715

56. NAD Kinase, EC 2.7.1.23
   ATP + Nicotinamide adenine dinucleotide -> ADP + proton + Nicotinamide adenine dinucleotide phosphate  (cytosol)
   Genes: C8D73_RS01375

57. NAD synthase (nh3), EC 6.3.1.5, 6.3.5.1
   Deamino-NAD+ + ATP + Ammonium -> AMP + proton + Nicotinamide adenine dinucleotide + Diphosphate  (cytosol)
   Genes: C8D73_RS06655

58. nicotinamidase, EC 3.5.1.19
   Nicotinamide + Water -> Nicotinate + Ammonium  (cytosol)
   Genes: C8D73_RS05275

59. Nicotinate-nucleotide dimethylbenzimidazole phosphoribosyltransferase, EC 2.4.2.21
   5,6-Dimethylbenzimidazole + Nicotinate D-ribonucleotide -> N1-(5-Phospho-alpha-D-ribosyl)-5,6-dimethylbenzimidazole + proton + Nicotinate  (cytosol)
   Genes: C8D73_RS00180 or C8D73_RS00190

60. alpha-ribazole 5-phosphate phosphatase, EC 3.1.3.-
   N1-(5-Phospho-alpha-D-ribosyl)-5,6-dimethylbenzimidazole + Water -> hydrogenphosphate + N1-(alpha-D-ribosyl)-5,6-dimethylbenzimidazole  (cytosol)
   Genes: C8D73_RS00195

61. Octaprenyl-hydroxybenzoate decarboxylase, EC 4.1.1.-
   3-Octaprenyl-4-hydroxybenzoate + proton -> 2-Octaprenylphenol + Carbon dioxide  (cytosol)
   Genes: C8D73_RS08115 or C8D73_RS00735 or C8D73_RS07585

62. Phosphopantothenoylcysteine Decarboxylase, EC 4.1.1.36
   N-((R)-4-Phosphopantothenoyl)-L-cysteine + proton -> Pantetheine 4-phosphate + Carbon dioxide  (cytosol)
   Genes: C8D73_RS00840 and C8D73_RS00840

63. sirohydrochlorin dehydrogenase (NAD), EC 1.3.1.76, 2.1.1.107
   dihydrosirohydrochlorin + Nicotinamide adenine dinucleotide -> proton + Nicotinamide adenine dinucleotide - reduced + sirohydrochlorin  (cytosol)

64. sirohydrochlorin ferrochelatase, EC 2.1.1.107, 1.3.1.76, 4.99.1.4
   Fe2+ + sirohydrochlorin -> Siroheme + 3 proton  (cytosol)

Subsystem: Cofactor and Prosthetic Group Biosynthesis